One subsystem of BiGGr 562_46721, a genome-scale metabolic model of Escherichia coli (genome 562.46721): 38 reactions and 39 genes.
The model file names no subsystems; reactions are grouped by the subsystem or pathway that their identifiers have in BiGG, VMH, KEGG or MetaCyc, so a group may be only a fragment of its pathway.

1. acetylornithine deacetylase, EC 3.5.1.14, 3.5.1.16
   N(2)-acetyl-L-ornithine + H2O → acetate + L-ornithinium(1+)  (cytosol)
   Genes: FLICKFKO_05129

2. ornithine carbamoyltransferase
   carbamoyl phosphate(2-) + L-ornithinium(1+) ⇌ L-citrulline + hydron + phosphate  (cytosol)
   Genes: FLICKFKO_04806 or FLICKFKO_04806

3. argininosuccinate synthase, EC 6.3.4.5
   L-aspartate(1-) + ATP(4-) + L-citrulline → adenosine 5'-monophosphate(2-) + (N(omega)-L-arginino)succinate(1-) + hydron + diphosphate(3-)  (cytosol)
   Genes: FLICKFKO_00642

4. argininosuccinate lyase, EC 4.3.2.1
   (N(omega)-L-arginino)succinate(1-) ⇌ L-argininium(1+) + fumarate(2-)  (cytosol)
   Genes: FLICKFKO_05126

5. arginine decarboxylase, EC 4.1.1.19
   L-argininium(1+) + hydron → agmatinium(2+) + CO2  (cytosol)
   Genes: FLICKFKO_04940

6. agmatinase, EC 3.5.3.11
   agmatinium(2+) + H2O → 1,4-butanediammonium + carbamimidic acid  (cytosol)
   Genes: FLICKFKO_00872

7. Putrescine Transaminase, EC 2.6.1.29, 2.6.1.82
   2-oxoglutarate(2-) + 1,4-butanediammonium → 4-ammoniobutanal + L-glutamate(1-)  (cytosol)
   Genes: FLICKFKO_00743

8. Aminobutyraldehyde dehydrogenase, EC 1.2.1.-, 1.2.1.19, 1.2.1.3
   4-ammoniobutanal + H2O + NAD(1-) → gamma-aminobutyric acid + 2 hydron + NADH(2-)  (cytosol)
   Genes: FLICKFKO_02753

9. 4-aminobutyrate transaminase, EC 2.6.1.19
   gamma-aminobutyric acid + 2-oxoglutarate(2-) → L-glutamate(1-) + 4-oxobutanoate  (cytosol)
   Genes: FLICKFKO_01178 or FLICKFKO_02853

10. acetylornithine transaminase, EC 2.6.1.11
   N(2)-acetyl-L-ornithine + 2-oxoglutarate(2-) ⇌ 2-acetamido-5-oxopentanoate + L-glutamate(1-)  (cytosol)
   Genes: FLICKFKO_02332 or FLICKFKO_00472 or FLICKFKO_01178 or FLICKFKO_02853

11. N-acetyl-g-glutamyl-phosphate reductase, EC 1.2.1.38
   2-acetamido-5-oxopentanoate + NADP(3-) + phosphate ⇌ N-acetyl-L-gamma-glutamyl phosphate(3-) + hydron + NADPH(4-)  (cytosol)
   Genes: FLICKFKO_05128

12. glutamate-5-semialdehyde dehydrogenase, EC 1.2.1.41
   L-gamma-glutamyl phosphate(2-) + hydron + NADPH(4-) → L-glutamic 5-semialdehyde zwitterion + NADP(3-) + phosphate  (cytosol)
   Genes: FLICKFKO_04349

13. L-glutamate 5-semialdehyde dehydratase (spontaneous)
   L-glutamic 5-semialdehyde zwitterion → (S)-1-pyrroline-5-carboxylate + H2O + hydron  (cytosol)
   Genes: none (spontaneous)

14. adenosylmethionine decarboxylase, EC 4.1.1.50
   (S)-S-adenosyl-L-methionine + hydron → S-adenosylmethioninaminium + CO2  (cytosol)
   Genes: FLICKFKO_04550

15. spermidine synthase, EC 2.5.1.16
   S-adenosylmethioninaminium + 1,4-butanediammonium → 5'-S-methyl-5'-thioadenosine + hydron + spermidine(3+)  (cytosol)
   Genes: FLICKFKO_04549

16. methylthioadenosine nucleosidase, EC 3.2.2.16, 3.2.2.9
   5'-S-methyl-5'-thioadenosine + H2O → S-methyl-5-thio-D-ribofuranose + adenine  (cytosol)
   Genes: FLICKFKO_04457

17. pyrroline-5-carboxylate reductase, EC 1.5.1.2
   (S)-1-pyrroline-5-carboxylate + 2 hydron + NADPH(4-) → NADP(3-) + L-proline  (cytosol)
   Genes: FLICKFKO_04151

18. succinate-semialdehyde dehydrogenase (NADP), EC 1.2.1.16, 1.2.1.79
   H2O + NADP(3-) + 4-oxobutanoate → 2 hydron + NADPH(4-) + succinate(2-)  (cytosol)
   Genes: FLICKFKO_02663 or FLICKFKO_01179

19. Succinylarginine dihydrolase, EC 3.5.3.23
   2 H2O + 2 hydron + N(2)-(3-carboxylatopropionyl)-L-arginine(1-) → CO2 + 2 ammonium + N(2)-succinyl-L-ornithinate(1-)  (cytosol)
   Genes: FLICKFKO_02335

20. Succinylornithine transaminase, EC 2.6.1.81
   2-oxoglutarate(2-) + N(2)-succinyl-L-ornithinate(1-) → L-glutamate(1-) + N-succinyl-L-glutamic 5-semialdehyde(2-)  (cytosol)
   Genes: FLICKFKO_02332

21. glutamate 5-kinase, EC 2.7.2.11
   ATP(4-) + L-glutamate(1-) → ADP(3-) + L-gamma-glutamyl phosphate(2-)  (cytosol)
   Genes: FLICKFKO_04350

22. N-acetylglutamate synthase, EC 2.3.1.1
   acetyl-CoA(4-) + L-glutamate(1-) → N-acetyl-L-glutamate(2-) + coenzyme A(4-) + hydron  (cytosol)
   Genes: FLICKFKO_01015

23. acetylglutamate kinase, EC 2.7.2.8
   N-acetyl-L-glutamate(2-) + ATP(4-) → N-acetyl-L-gamma-glutamyl phosphate(3-) + ADP(3-)  (cytosol)
   Genes: FLICKFKO_05127

24. Ornithine Decarboxylase, EC 4.1.1.17
   hydron + L-ornithinium(1+) → CO2 + 1,4-butanediammonium  (cytosol)
   Genes: FLICKFKO_00845 or FLICKFKO_03857

25. Succinylglutamic semialdehyde dehydrogenase, EC 1.2.1.71
   H2O + NAD(1-) + N-succinyl-L-glutamic 5-semialdehyde(2-) → 2 hydron + NADH(2-) + N-(3-carboxylatopropanoyl)-L-glutamate(3-)  (cytosol)
   Genes: FLICKFKO_02334

26. Succinylglutamate desuccinylase, EC 3.5.1.96
   H2O + N-(3-carboxylatopropanoyl)-L-glutamate(3-) → L-glutamate(1-) + succinate(2-)  (cytosol)
   Genes: FLICKFKO_02336

27. Proline dehydrogenase (q8)
   L-proline + ubiquinone-8 → (S)-1-pyrroline-5-carboxylate + hydron + ubiquinol-8  (cytosol)
   Genes: FLICKFKO_03414

28. 1-pyrroline-5-carboxylate dehydrogenase, EC 1.2.1.88, 1.5.1.12
   (S)-1-pyrroline-5-carboxylate + 2 H2O + NAD(1-) → L-glutamate(1-) + hydron + NADH(2-)  (cytosol)
   Genes: FLICKFKO_03414

29. Glutathionylspermidine synthetase, EC 6.3.1.8, 6.3.1.9
   ATP(4-) + glutathionate(1-) + spermidine(3+) → ADP(3-) + glutathionylspermidinium(2+) + hydron + phosphate  (cytosol)
   Genes: FLICKFKO_00822

30. Glutathionylspermidine amidase, EC 3.5.1.-, 3.5.1.78
   glutathionylspermidinium(2+) + H2O → glutathionate(1-) + spermidine(3+)  (cytosol)
   Genes: FLICKFKO_00822

31. Spermidine acetyltransferase, EC 2.3.1.57
   acetyl-CoA(4-) + spermidine(3+) → N(1)-acetylspermidinium(2+) + coenzyme A(4-) + hydron  (cytosol)
   Genes: FLICKFKO_02501

32. Spermidine acetyltransferase (N8), EC 2.3.1.57, 2.6.1.29
   acetyl-CoA(4-) + spermidine(3+) → coenzyme A(4-) + hydron + N(8)-acetylspermidinium(2+)  (cytosol)
   Genes: FLICKFKO_02501

33. aminopropylcadaverine synthase, EC 2.5.1, 2.5.1.16
   cadaverine(2+) + S-adenosylmethioninaminium → 5'-S-methyl-5'-thioadenosine + hydron + aminopropylcadaverine(3+)  (cytosol)
   Genes: FLICKFKO_04549

34. succinate-semialdehyde dehydrogenase (NAD), EC 1.2.1.16, 1.2.1.24
   H2O + NAD(1-) + 4-oxobutanoate → 2 hydron + NADH(2-) + succinate(2-)  (cytosol)
   Genes: FLICKFKO_02663

35. Arginine succinyltransferase, EC 2.3.1.109
   L-argininium(1+) + succinyl-CoA(5-) → coenzyme A(4-) + hydron + N(2)-(3-carboxylatopropionyl)-L-arginine(1-)  (cytosol)
   Genes: FLICKFKO_02333

36. carbamoyl-phosphate synthase (glutamine-hydrolysing), EC 6.3.5.5
   2 ATP(4-) + L-glutamine + H2O + hydrogencarbonate → 2 ADP(3-) + carbamoyl phosphate(2-) + L-glutamate(1-) + 2 hydron + phosphate  (cytosol)
   Genes: FLICKFKO_04637 and FLICKFKO_04636

37. arginine decarboxylase, EC 4.1.1.19
   L-argininium(1+) + hydron → agmatinium(2+) + CO2  (periplasm)
   Genes: FLICKFKO_00870

38. aminopeptidase (pro-gly)
   H2O + L-prolinylglycine zwitterion → glycine + L-proline  (cytosol)
   Genes: FLICKFKO_01317 or FLICKFKO_03559 or FLICKFKO_04800 or FLICKFKO_04355

Genes: FLICKFKO_04349, FLICKFKO_00743, FLICKFKO_01178, FLICKFKO_02853, FLICKFKO_02663, FLICKFKO_04550, FLICKFKO_00872, FLICKFKO_04940, FLICKFKO_00642, FLICKFKO_05128, FLICKFKO_04549, FLICKFKO_05129, FLICKFKO_02333, FLICKFKO_02336, FLICKFKO_00822, FLICKFKO_03414, FLICKFKO_02501, FLICKFKO_04151, FLICKFKO_04806, FLICKFKO_02332, FLICKFKO_02334, FLICKFKO_00472, FLICKFKO_05126, FLICKFKO_04637, FLICKFKO_04636, FLICKFKO_04350, FLICKFKO_01179, FLICKFKO_00870, FLICKFKO_05127, FLICKFKO_02335, FLICKFKO_02753, FLICKFKO_04457, FLICKFKO_01015, FLICKFKO_00845, FLICKFKO_03857, FLICKFKO_01317, FLICKFKO_03559, FLICKFKO_04800, FLICKFKO_04355

Subsystem: Arginine and proline metabolism